Reactions with no subsystem in [Clostridium] sp. CAG:967 (metagenomic species pangenome msp_0824) (part 2 of 2)
Subsystem of Gut microbiome atlas model msp_0824, a genome-scale metabolic model of [Clostridium] sp. CAG:967 (metagenomic species pangenome msp_0824). It holds 382 reactions.

reaction | equation | compartment | EC | gene rule | PMID
S-(5-deoxy-D-ribos-5-yl)-L-homocysteine homocysteine-lyase | H2O + S-Ribosylhomocysteine → D-Ribose + Homocysteine | cytosol | 4.4.1.21 | - | -
N-D-ribosylpurine ribohydrolase | H2O + Nebularine ⇌ D-Ribose + Purine | cytosol | 3.2.2.1 | - | -
Purine nucleoside:orthophosphate ribosyltransferase | Phosphate + H+ + Nebularine ⇌ Purine + Ribose 1-phosphate | cytosol | 2.4.2.1 | - | -
Isomaltose 6-alpha-D-glucanohydrolase | H2O + Brachiose → 2 D-Glucose | cytosol | 3.2.1.10 | - | -
Amylomaltase (maltohexaose) | Maltose + Maltohexaose ⇌ D-Glucose + Maltoheptaose | cytosol | 2.4.1.25 | - | -
Glucokinase | ATP + D-Glucose → ADP + beta-D-Glucose 6-phosphate | cytosol | 2.7.1.2 | - | -
beta-glucosidase (methyl-alpha-D-glucoside) | H2O + alpha-Methyl-D-glucoside ⇌ D-Glucose + Methanol | cytosol | 3.2.1.21 | - | -
beta-glucosidase | H2O + beta-Methylglucoside ⇌ D-Glucose + Methanol | cytosol | 3.2.1.21 | - | -
Protein-L-glutamate-O4-methyl-ester acylhydrolase | H2O + Protein glutamate methyl ester ⇌ H+ + Methanol + Protein glutamate | cytosol | 3.1.1.61 | - | -
S-Adenosyl-L-methionine:protein-L-glutamate O-methyltransferase | S-Adenosyl-L-methionine + Protein glutamate → S-Adenosyl-homocysteine + Protein glutamate methyl ester | cytosol | 2.1.1.80 | - | -
N-Acyl-O-acetylneuraminate O-acetylesterase | H2O + N-Acetyl-O-acetylneuraminate → Acetate + H+ + Neu5Ac | cytosol | 3.1.1.53 | - | -
3-Hydroxy-2-methylpropanoate:NAD+ oxidoreductase | NADH + H+ + 3-Oxo-2-methylpropanoate → NAD + 3-Hydroxyisobutyrate | cytosol | 1.1.1.31, 1.1.1.35 | - | -
Pyrimidine-5'-nucleotide phosphoribo(deoxyribo)hydrolase | H2O + Pyrimidine 5'-nucleotide → 3 H+ + ribose-5-phosphate + Pyrimidine | cytosol | 3.2.2.10 | - | -
ATP:streptomycin 3''-adenylyltransferase | ATP + Streptomycin → PPi + 3''-Adenylylstreptomycin | cytosol | 2.7.7.47 | - | -
Cyclopentanol:NAD+ oxidoreductase | NADH + H+ + Cyclopentanone → NAD + Cyclopentanol | cytosol | 1.1.1.163 | - | -
D-O-Phosphoserine phosphohydrolase | H2O + D-O-Phosphoserine → Phosphate + H+ + D-Serine | cytosol | 3.1.3.3 | - | -
2-Propyn-1-al:NAD+ oxidoreductase | H2O + NAD + 2-Propyn-1-al → NADH + 2 H+ + Propynoate | cytosol | 1.2.1.3 | - | -
dTDPglucose 4-epimerase | dTDPglucose ⇌ dTDP-galactose | cytosol | 5.1.3.2 | - | -
2-Acetolactate methylmutase | 2-Oxo-3-hydroxyisovalerate → ALCTT | cytosol | 5.4.99.3, 1.1.1.86 | - | -
3'-Ribonucleotide phosphohydrolase | H2O + 3'-Ribonucleotide → Phosphate + H+ + Ribonucleoside | cytosol | 3.1.3.6 | - | -
1-Palmitoylglycerol-3-phosphate:NADP+ oxidoreductase | NADPH + H+ + Palmitoylglycerone phosphate → NADP + 1-Palmitoylglycerol 3-phosphate | cytosol | 1.1.1.101 | - | -
Nucleoside-2',3'-cyclic-phosphate 3'-nucleotidohydrolase | H2O + 2',3'-Cyclic nucleotide → Nucleoside 3'-phosphate | cytosol | 3.1.4.16 | - | -
beta-D-Galactosyl-1,4-beta-D-glucosylceramide | H2O + GA2 → N-Acetyl-D-chondrosamine + LacCer | cytosol | 3.2.1.52 | - | -
(S,S)-Butane-2,3-diol:NAD+ oxidoreductase | NAD + (S,S)-2,3-Butanediol ⇌ NADH + H+ + (S)-Acetoin | cytosol | 1.1.1.76 | - | -
N-Acetylmuramoyl-Ala amidohydrolase | H2O + N-Acetylmuramoyl-Ala ⇌ L-Alanine + N-Acetyl-D-muramoate | cytosol | 3.5.1.28 | - | -
N-Acetylmuramoyl-Ala amidohydrolase | H2O + N-Acetylmuramoyl-Ala ⇌ L-Alanine + N-Acetylmuramate | cytosol | 3.5.1.28 | - | -
Trihexosylceramide N-acetylhexosaminohydrolase | H2O + Globoside → N-Acetyl-D-chondrosamine + Trihexosylceramide | cytosol | 3.2.1.52 | - | -
3-Phospho-D-erythronate hydro-lyase | 3-Phospho-D-erythronate ⇌ H2O + Phosphoenol-4-deoxy-3-tetrulosonate | cytosol | 4.2.1.11 | - | -
(S)-4-Amino-5-oxopentanoate:NADP+ 5-oxidoreductase | NADP + Phosphate + L-Glutamate1-semialdehyde ⇌ NADPH + L-Glutamyl 1-phosphate | cytosol | 1.2.1.41 | - | -
Androstan-3alpha,17beta-diol:NAD+ oxidoreductase | NADH + H+ + Androstanolone → NAD + Androstan-3alpha,17beta-diol | cytosol | 1.1.1.53 | - | -
Glycoprotein-N-acetyl-D-glucosaminyl-phospho-D-mannose | H2O + Glycoprotein N-acetyl-D-glucosaminyl-phospho-D-mannose → N-Acetyl-D-glucosamine + Glycoprotein phospho-D-mannose | cytosol | 3.1.4.45 | - | -
ATP:N-acetyl-D-glucosamine 1-phosphotransferase | ATP + N-Acetyl-D-glucosamine ⇌ ADP + N-Acetyl-D-glucosamine1-phosphate | cytosol | 2.7.1.162 | - | -
GDP-L-fucose:beta-D-galactosyl-N-acetyl-D-glucosaminyl-R | GDP-L-fucose + 1,3-beta-D-Galactosyl-N-acetyl-D-glucosaminyl-R ⇌ GDP + 1,3-beta-D-Galactosyl-(alpha-1,4-L-fucosyl)-N-acetyl-D-glucosaminyl- R | cytosol | 2.4.1.65 | - | -
ATP:L-methione S-adenosyltransferase | H2O + ATP + Selenomethionine ⇌ Phosphate + PPi + Se-Adenosylselenomethionine | cytosol | 2.5.1.6 | - | -
dTDP-6-deoxy-L-mannose:NADP+ 4-oxidoreductase | NADPH + H+ + GDP-4-oxo-L-rhamnose → NADP + GDP-L-rhamnose | cytosol | 1.1.1.133 | - | -
rxn03282 | NAD + 5beta-Cholestane-3alpha,7alpha,26-triol ⇌ NADH + H+ + 3alpha,7alpha-Dihydroxy-5beta-cholestan-26-al | cytosol | 1.1.1.1 | - | -
3alpha,7alpha-Dihydroxy-5beta-cholestan-26-al:NAD+ oxidoreductase | H2O + NAD + 3alpha,7alpha-Dihydroxy-5beta-cholestan-26-al → NADH + 2 H+ + 3alpha,7alpha-Dihydroxy-5beta-cholestanate | cytosol | 1.2.1.3 | - | -
Selenocystathionine Lysteine-lyase (deaminating) | H2O + Selenocystathionine ⇌ NH3 + 2-Oxobutyrate + Selenocysteine | cytosol | 4.4.1.1 | - | -
Se-Adenosylselenohomocysteine hydrolase | H2O + Se-Adenosylselenohomocysteine ⇌ Adenosine + Selenohomocysteine | cytosol | 3.3.1.1 | - | -
Undecaprenyl-diphospho-N-acetylmuramoyl-(N-acetylglucosamine)- | ATP + NH3 + Undecaprenyl-diphospho-N-acetylmuramoyl--N-acetylglucosamine-L-ala-D-glu-meso-2-6-diaminopimeloyl-D-ala-D-ala → ADP + Phosphate + H+ + Undecaprenyl-diphospho-N-acetylmuramoyl-(N-acetylglucosamine)-L-alanyl-D-glutaminyl-meso-2,6-diaminopimeloyl-D-alanyl-D-alanine | cytosol | 6.3.1.2 | - | -
rxn03548 | trans-3-Chloro-2-propene-1-ol → 2 H+ + 3-Chloroallyl aldehyde | cytosol | 1.1.1.1 | - | -
ADPglucose:sn-glycerol-3-phosphate 2-beta-D-glucosyltransferase | H2O + 3-Chloroallyl aldehyde → 3 H+ + cis-3-Chloroacrylic acid | cytosol | 1.2.1.3 | - | -
rxn03549 | cis-3-Chloro-2-propene-1-ol → 2 H+ + 3-Chloroallyl aldehyde | cytosol | 1.1.1.1 | - | -
trans-hexaprenyltranstransferase | Isopentenyldiphosphate + all-trans-Hexaprenyl diphosphate → PPi + all-trans-Heptaprenyl diphosphate | cytosol | 2.5.1.30 | - | -
rxn12008 | Isopentenyldiphosphate + all-trans-Heptaprenyl diphosphate → PPi + Farnesylfarnesylgeraniol | cytosol | 2.5.1.- | - | -
(E)-octaprenyl-diphosphate:isopentenyl-diphosphate | Isopentenyldiphosphate + Farnesylfarnesylgeraniol → PPi + Solanesyl diphosphate | cytosol | 2.5.1.11 | - | -
(E)-nonaprenyl-diphosphate:isopentenyl-diphosphatenonaprenyltranstransferase | Isopentenyldiphosphate + Solanesyl diphosphate → PPi + all trans Decaprenyl diphosphate | cytosol | 2.5.1.- | - | -
di-trans,poly-cis-decaprenyl-diphosphate:isopentenyl-diphosphate | Isopentenyldiphosphate + all trans Decaprenyl diphosphate → PPi + Bactoprenyl diphosphate | cytosol | 2.5.1.31 | - | -
murein polymerizing transglycosylase 2 (three linked units) | Undecaprenyl-diphospho-N-acetylmuramoyl--N-acetylglucosamine-L-ala-D-glu-meso-2-6-diaminopimeloyl-D-ala-D-ala + two linked disacharide pentapeptide murein units (uncrosslinked, middle of chain) ⇌ Bactoprenyl diphosphate + three linked disacharide pentapeptide murein units (uncrosslinked, middle of chain) | cytosol | - | - | -
murein crosslinking transpeptidase 1A:(A2pm->D-ala) (periplasm) | three linked disacharide pentapeptide murein units (uncrosslinked, middle of chain) ⇌ 2 D-Alanine + three disacharide linked murein units (pentapeptide crosslinked tetrapeptide (A2pm->D-ala) tetrapeptide corsslinked tetrapeptide (A2pm->D-ala)) (middle of chain) | cytosol | - | - | -
murein D,D-carboxypeptidase (murein5px4p) (periplasm) | H2O + two disacharide linked murein units, pentapeptide crosslinked tetrapeptide (A2pm->D-ala) (middle of chain) ⇌ D-Alanine + two disacharide linked murein units, tetrapeptide corsslinked tetrapeptide (A2pm->D-ala) (middle of chain) | cytosol | 3.4.16.4 | - | -
murein D,D-carboxypeptidase (murein5px4px4p) (periplasm) | H2O + three disacharide linked murein units (pentapeptide crosslinked tetrapeptide (A2pm->D-ala) tetrapeptide corsslinked tetrapeptide (A2pm->D-ala)) (middle of chain) ⇌ D-Alanine + three disacharide linked murein units (tetrapeptide crosslinked tetrapeptide (A2pm->D-ala) & tetrapeptide corsslinked tetrapeptide (A2pm->D-ala)) (middle of chain) | cytosol | 3.4.16.4 | - | -
murein D,D-carboxypeptidase (murein5p5p) (periplasm) | H2O + two linked disacharide pentapeptide murein units (uncrosslinked, middle of chain) ⇌ D-Alanine + two linked disacharide pentapeptide and tetrapeptide murein units (uncrosslinked, middle of chain) | cytosol | 3.4.16.4 | - | -
murein D,D-carboxypeptidase (murein5p4p) (periplasm) | H2O + two linked disacharide pentapeptide and tetrapeptide murein units (uncrosslinked, middle of chain) ⇌ D-Alanine + two linked disacharide tetrapeptide murein units (uncrosslinked, middle of chain) | cytosol | 3.4.16.4 | - | -
murein D,D-carboxypeptidase (murein5p3p) (periplasm) | H2O + two linked disacharide pentapeptide and tripeptide murein units (uncrosslinked, middle of chain) ⇌ D-Alanine + two linked disacharide tetrapeptide and tripeptide murein units (uncrosslinked, middle of chain) | cytosol | 3.4.16.4 | - | -
murein L,D-carboxypeptidase (murein4p4p) (periplasm) | H2O + two linked disacharide tetrapeptide murein units (uncrosslinked, middle of chain) ⇌ D-Alanine + two linked disacharide tetrapeptide and tripeptide murein units (uncrosslinked, middle of chain) | cytosol | 3.4.17.13 | - | -
murein L,D-carboxypeptidase (murein4p3p) (periplasm) | H2O + two linked disacharide tetrapeptide and tripeptide murein units (uncrosslinked, middle of chain) ⇌ D-Alanine + two linked disacharide tripeptide murein units (uncrosslinked, middle of chain) | cytosol | 3.4.17.13 | - | -
D-alanine-poly(phosphoribitol) ligase | 45 ATP + 45 D-Alanine + Prenol-45n teichoic acid → 45 PPi + 45 AMP + Prenol-45n teichoic acid-alanine substituted | cytosol | 6.1.1.13 | - | -
murein D,D-endopeptidase (murein5px4p) (periplasm) | H2O + two disacharide linked murein units, pentapeptide crosslinked tetrapeptide (A2pm->D-ala) (middle of chain) ⇌ two linked disacharide pentapeptide and tetrapeptide murein units (uncrosslinked, middle of chain) | cytosol | - | - | -
L-iditol:NAD+ 2-oxidoreductase | NADH + H+ + L-Sorbose → NAD + L-Iditol | cytosol | 1.1.1.14 | - | -
5'-ribonucleotide phosphohydrolase | H2O + 5'-Ribonucleotide → Phosphate + H+ + Ribonucleoside | cytosol | 3.1.3.5 | - | -
cysteine synthase (Thiosulfate) | H2S2O3 + O-Acetyl-L-serine + trdrd → Acetate + Sulfite + L-Cysteine + trdox | cytosol | 4.2.99.8, 2.5.1.47, 2.5.1.49 | - | -
Chloride:hydrogen-peroxide oxidoreductase | H2O2 + 2 Cl- + 2 RH ⇌ 2 H2O + 2 RCl | cytosol | 1.11.1.10 | - | -
chloride:hydrogen-peroxide oxidoreductase | H2O2 + Cl- + RH ⇌ 2 H2O + RCl | cytosol | 1.11.1.10 | - | -
Secondary_alcohol:NAD+ oxidoreductase | NADH + H+ + Ketone → NAD + Secondary alcohol | cytosol | 1.1.1.1 | - | -
Orthophosphoric-monoester phosphohydrolase (alkaline optimum) | H2O + Phosphate monoester → Phosphate + Alcohol + H+ | cytosol | 3.1.3.1, 3.1.3.2 | - | -
Dethiobiotin:sulfur sulfurtransferase | 2 S-Adenosyl-L-methionine + S + Dethiobiotin → 2 L-Methionine + BIOT + 2 5'-Deoxyadenosine | cytosol | 2.8.1.6 | - | -
(S)-2-Hydroxy-acid:oxygen 2-oxidoreductase | O2 + (S)-2-Hydroxyacid → H2O2 + 2-Oxo acid | cytosol | 1.1.3.15 | - | -
rxn05778 | NADH + NH3 + 2-Oxo acid → H2O + NAD + alpha-Amino acid | cytosol | 1.4.1.1, 1.4.1.2, 1.4.1.3, 1.4.1.4, 1.4.1.5, 1.4.1.7, 1.4.1.8, 1.4.1.9, 1.4.1.10, 1.4.1.12, 1.4.1.15, 1.4.1.19, 1.4.1.20 | - | -
rxn05779 | NADPH + NH3 + 2-Oxo acid → H2O + NADP + alpha-Amino acid | cytosol | 1.4.1.1, 1.4.1.2, 1.4.1.3, 1.4.1.4, 1.4.1.5, 1.4.1.7, 1.4.1.8, 1.4.1.9, 1.4.1.10, 1.4.1.12, 1.4.1.15, 1.4.1.19, 1.4.1.20 | - | -
2-Oxo-acid carboxy-lyase | H+ + 2-Oxo acid → CO2 + RCHO | cytosol | 4.1.1.1 | - | -
Aldehyde:NAD+ oxidoreductase | H2O + NAD + RCHO → NADH + Carboxylic acid + 2 H+ | cytosol | 1.2.1.3 | - | -
acyl-[acyl-carrier-protein]:NAD+ oxidoreductase | NADH + H+ + trans-2,3-Dehydroacyl-[acyl-carrier protein] → NAD + Acyl-[acyl-carrier protein] | cytosol | 1.3.1.9 | - | -
Acyl-[acyl-carrier protein]:NADP+ oxidoreductase (A-specific) | NADPH + H+ + trans-2,3-Dehydroacyl-[acyl-carrier protein] → NADP + Acyl-[acyl-carrier protein] | cytosol | 1.3.1.10, 1.3.1.39 | - | -
NADH:ubiquinone oxidoreductase | NADH + H+ + Q → NAD + QH2 | cytosol | 1.6.5.3 | - | -
rxn06285 | S-Adenosyl-L-methionine + DNA adenine → S-Adenosyl-homocysteine + H+ + DNA 6-methylaminopurine | cytosol | 2.1.1.72 | - | -
tRNA-uridine uracilmutase | tRNA uridine → tRNA pseudouridine | cytosol | 5.4.99.12 | - | -
GDP-L-fucose:1,4-beta-D-galactosyl-N-acetyl-D-glucosaminyl-R | GDP-L-fucose + 1,4-beta-Galactosyl-N-acetyl-D-glucosaminyl-R ⇌ GDP + 1,4-beta-D-Galactosyl-(alpha-1,3-L-fucosyl)-N-acetyl-D-glucosaminyl- R | cytosol | 2.4.1.152 | - | -
tRNA-guanine:queuine tRNA-ribosyltransferase | Base Q + tRNA guanine → H+ + Guanine + tRNA queuine | cytosol | 2.4.2.29 | - | -
Monoamide of a dicarboxylic acid amidohydrolase | H2O + Monoamide of a dicarboxylic acid → NH3 + Dicarboxylate | cytosol | 3.5.1.3 | - | -
Monocarboxylic acid amide amidohydrolase | H2O + Monocarboxylic acid amide → NH3 + Carboxylic acid | cytosol | 3.5.1.4 | - | -
S-(2-Hydroxyacyl)glutathione hydrolase | H2O + S-(2-Hydroxyacyl)glutathione → GSH + 2-Hydroxy carboxylate | cytosol | 3.1.2.6 | - | -
arsenate reductase | 2 GSH + 2 H+ + Arsenate ⇌ H2O + Oxidized glutathione + Arsenite | cytosol | 1.20.4.1 | - | -
Aminoacyl-tRNA aminoacylhydrolase | H2O + N-Substituted aminoacyl-tRNA → H+ + tRNA + N-Substituted amino acid | cytosol | 3.1.1.29 | - | -
2'-Deoxyribonucleoside diphosphate:oxidized-thioredoxin | trdrd + Ribonucleoside diphosphate → H2O + 2'-Deoxyribonucleoside diphosphate + trdox | cytosol | 1.17.4.1 | - | -
2'-Deoxyribonucleoside triphosphate:oxydized-thioredoxin | Ribonucleoside triphosphate + trdrd → H2O + 2'-Deoxyribonucleoside triphosphate + trdox | cytosol | 1.17.4.2 | - | -
Cyanoglycoside glucohydrolase | H2O + Cyanoglycoside → D-Glucose + Cyanohydrin | cytosol | 3.2.1.21 | - | -
rxn06889 | cis-3-Chloro-2-propene-1-ol → 2 H+ + cis-3-Chloroallyl aldehyde | cytosol | 1.1.1.1 | - | -
Formyl-L-methionyl peptide amidohydrolase | H2O + Formyl-L-methionyl peptide ⇌ Formate + H+ + Methionyl peptide | cytosol | 3.5.1.88 | - | -
rubredoxin:superoxide oxidoreductase | 2 H+ + O2- + Reduced rubredoxin ⇌ H2O2 + Oxidized rubredoxin | cytosol | 1.15.1.2 | - | -
rxn07056 | H2O + Amide → NH3 + Carboxylic acid | cytosol | 3.5.1.1, 3.5.1.2, 3.5.1.3, 3.5.1.4, 3.5.1.5, 3.5.1.6, 3.5.1.12, 3.5.1.19, 3.5.1.20, 3.5.1.29, 3.5.1.30, 3.5.1.35, 3.5.1.38, 3.5.1.42, 3.5.1.43, 3.5.1.44 | - | -
rxn07846 | 2 GTP ⇌ 2 PPi + cdiGMP | cytosol | 4.6.1.- | - | -
3-oxoacyl-[acyl-carrier-protein] reductase (n-C4:0) | NADPH + H+ + Acetoacetyl-ACP → NADP + (R)-3-Hydroxyacyl-[acyl-carrier protein] | cytosol | 1.1.1.100 | - | -
3-oxoacyl-[acyl-carrier-protein] synthase (n-C12:1) | H+ + Malonyl-acyl-carrierprotein- + cis-dec-3-enoyl-[acyl-carrier protein] → CO2 + ACP + 3-oxo-cis-dodec-5-enoyl-[acyl-carrier protein] | cytosol | 2.3.1.41 | - | -
3-oxoacyl-[acyl-carrier-protein] reductase (n-C12:1) | NADPH + H+ + 3-oxo-cis-dodec-5-enoyl-[acyl-carrier protein] → NADP + (R)-3-hydroxy-cis-dodec-5-enoyl-[acyl-carrier protein] | cytosol | 1.1.1.100 | - | -
3-oxoacyl-[acyl-carrier-protein] synthase (n-C18:0) | H+ + Malonyl-acyl-carrierprotein- + Palmitoyl-ACP → CO2 + ACP + 3-Oxooctadecanoyl-[acyl-carrier protein] | cytosol | 2.3.1.41 | - | -
3-oxoacyl-[acyl-carrier-protein] reductase (n-C18:0) | NADPH + H+ + 3-Oxooctadecanoyl-[acyl-carrier protein] → NADP + R-3-Hydroxyoctadecanoyl-acyl-carrierprotein- | cytosol | 1.1.1.100 | - | -
4-amino-2-methyl-5-phosphomethylpyrimidine synthetase | H2O + NAD + AIR → NADH + 2 Formate + 4 H+ + 4-Amino-5-phosphomethyl-2-methylpyrimidine | cytosol | - | - | -
Biotin synthase | S-Adenosyl-L-methionine + S + Dethiobiotin → L-Methionine + H+ + BIOT + 5'-Deoxyadenosine | cytosol | 2.8.1.6 | - | -
diacylglycerol kinase (n-C12:0) | ATP + 1,2-Diacyl-sn-glycerol didodecanoyl → ADP + 1,2-didodecanoyl-sn-glycerol 3-phosphate | cytosol | 2.7.1.107 | - | -
diacylglycerol kinase (n-C14:0) | ATP + 1,2-Diacyl-sn-glycerol ditetradecanoyl → ADP + 1,2-ditetradecanoyl-sn-glycerol 3-phosphate | cytosol | 2.7.1.107 | - | -
diacylglycerol kinase (n-C14:1) | ATP + 1,2-Diacyl-sn-glycerol ditetradec-7-enoyl → ADP + 1,2-ditetradec-7-enoyl-sn-glycerol 3-phosphate | cytosol | 2.7.1.107 | - | -
diacylglycerol kinase (n-C16:0) | ATP + 1,2-Diacyl-sn-glycerol dihexadecanoyl → ADP + 1,2-dihexadecanoyl-sn-glycerol 3-phosphate | cytosol | 2.7.1.107 | - | -
diacylglycerol kinase (n-C16:1) | ATP + 1,2-Diacyl-sn-glycerol dihexadec-9-enoyl → ADP + 1,2-dihexadec-9-enoyl-sn-glycerol 3-phosphate | cytosol | 2.7.1.107 | - | -
diacylglycerol kinase (n-C18:0) | ATP + 1,2-Diacyl-sn-glycerol dioctadecanoyl → ADP + 1,2-dioctadecanoyl-sn-glycerol 3-phosphate | cytosol | 2.7.1.107 | - | -
diacylglycerol kinase (n-C18:1) | ATP + 1,2-Diacyl-sn-glycerol dioctadec-11-enoyl → ADP + 1,2-dioctadec-11-enoyl-sn-glycerol 3-phosphate | cytosol | 2.7.1.107 | - | -
enoyl-[acyl-carrier-protein] reductase (NADH) (n-C12:1) | NADH + H+ + trans-3-cis-5-dodecenoyl-[acyl-carrier protein] → NAD + cis-dodec-5-enoyl-[acyl-carrier protein] | cytosol | 1.3.1.9 | - | -
3-oxoacyl-[acyl-carrier-protein] synthase (n-C14:1) | H+ + Malonyl-acyl-carrierprotein- + cis-dodec-5-enoyl-[acyl-carrier protein] → CO2 + ACP + 3-oxo-cis-myristol-7-eoyl-[acyl-carrier protein] | cytosol | 2.3.1.41 | - | -
3-oxoacyl-[acyl-carrier-protein] reductase (n-C14:1) | NADPH + H+ + 3-oxo-cis-myristol-7-eoyl-[acyl-carrier protein] → NADP + (R)-3-hydroxy-cis-myristol-7-eoyl-[acyl-carrier protein] | cytosol | 1.1.1.100 | - | -
enoyl-[acyl-carrier-protein] reductase (NADPH) (n-C12:1) | NADPH + H+ + trans-3-cis-5-dodecenoyl-[acyl-carrier protein] → NADP + cis-dodec-5-enoyl-[acyl-carrier protein] | cytosol | 1.3.1.10 | - | -
enoyl-[acyl-carrier-protein] reductase (NADH) (n-C14:1) | NADH + H+ + trans-3-cis-7-myristoleoyl-[acyl-carrier protein] → NAD + Tetradecenoyl-ACP | cytosol | 1.3.1.9 | - | -
3-oxoacyl-[acyl-carrier-protein] synthase (n-C16:1) | H+ + Malonyl-acyl-carrierprotein- + Tetradecenoyl-ACP → CO2 + ACP + 3-oxo-cis-palm-9-eoyl-[acyl-carrier protein] | cytosol | 2.3.1.41 | - | -
3-oxoacyl-[acyl-carrier-protein] reductase (n-C16:1) | NADPH + H+ + 3-oxo-cis-palm-9-eoyl-[acyl-carrier protein] → NADP + (R)-3-hydroxy-cis-palm-9-eoyl-[acyl-carrier protein] | cytosol | 1.1.1.100 | - | -
enoyl-[acyl-carrier-protein] reductase (NADPH) (n-C14:1) | NADPH + H+ + trans-3-cis-7-myristoleoyl-[acyl-carrier protein] → NADP + Tetradecenoyl-ACP | cytosol | 1.3.1.10 | - | -
enoyl-[acyl-carrier-protein] reductase (NADH) (n-C16:1) | NADH + H+ + trans-3-cis-9-palmitoleoyl-[acyl-carrier protein] → NAD + Hexadecenoyl-ACP | cytosol | 1.3.1.9 | - | -
3-oxoacyl-[acyl-carrier-protein] synthase (n-C18:1) | H+ + Malonyl-acyl-carrierprotein- + Hexadecenoyl-ACP → CO2 + ACP + 3-oxo-cis-vacc-11-enoyl-[acyl-carrier protein] | cytosol | 2.3.1.41 | - | -
3-oxoacyl-[acyl-carrier-protein] reductase (n-C18:1) | NADPH + H+ + 3-oxo-cis-vacc-11-enoyl-[acyl-carrier protein] → NADP + (R)-3-hydroxy-cis-vacc-11-enoyl-[acyl-carrier protein] | cytosol | 1.1.1.100 | - | -
enoyl-[acyl-carrier-protein] reductase (NADPH) (n-C16:1) | NADPH + H+ + trans-3-cis-9-palmitoleoyl-[acyl-carrier protein] → NADP + Hexadecenoyl-ACP | cytosol | 1.3.1.10 | - | -
enoyl-[acyl-carrier-protein] reductase (NADH) (n-C18:0) | NADH + H+ + trans-octadec-2-enoyl-[acyl-carrier protein] → NAD + Octadecanoyl-ACP | cytosol | 1.3.1.9 | - | -
enoyl-[acyl-carrier-protein] reductase (NADPH) (n-C18:0) | NADPH + H+ + trans-octadec-2-enoyl-[acyl-carrier protein] → NADP + Octadecanoyl-ACP | cytosol | 1.3.1.10 | - | -
enoyl-[acyl-carrier-protein] reductase (NADH) (n-C18:1) | NADH + H+ + trans-3-cis-11-vacceoyl-[acyl-carrier protein] → NAD + Octadecenoyl-ACP | cytosol | 1.3.1.9 | - | -
enoyl-[acyl-carrier-protein] reductase (NADPH) (n-C18:1) | NADPH + H+ + trans-3-cis-11-vacceoyl-[acyl-carrier protein] → NADP + Octadecenoyl-ACP | cytosol | 1.3.1.10 | - | -
fatty-acid-CoA ligase (decanoate transport via vectoral Co-A coupling) | ATP + CoA + H+ + Decanoate → PPi + AMP + Decanoyl-CoA | cytosol | 6.2.1.3 | - | -
fatty-acid-CoA ligase (dodecanoate transport via vectoral Co-A coupling) | ATP + CoA + H+ + ddca → PPi + AMP + Lauroyl-CoA | cytosol | 6.2.1.3 | - | -
fatty-acid-CoA ligase (tetradecenoate transport via vectoral Co-A coupling) | ATP + CoA + H+ + tetradecenoate → PPi + AMP + Tetradecenoyl-CoA | cytosol | 6.2.1.3 | - | -
fatty-acid-CoA ligase (hexanoate transport via vectoral Co-A coupling) | ATP + CoA + H+ + Hexanoate → PPi + AMP + Hexanoyl-CoA | cytosol | 6.2.1.3 | - | -
fatty-acid-CoA ligase (octanoate transport via vectoral Co-A coupling) | ATP + CoA + H+ + octanoate → PPi + AMP + Octanoyl-CoA | cytosol | 6.2.1.3 | - | -
Glycerophosphodiester phosphodiesterase (Glycerophosphoserine) | H2O + Glycerophosphoserine → L-Serine + Glycerol-3-phosphate | cytosol | 3.1.4.46 | - | -
Phosphatidylserine syntase (Ecoli) | L-Serine + CDP-diacylglycerol → CMP + phosphatidylserine (Ecoli) | cytosol | 2.7.8.8 | - | -
Glycerophosphodiester phosphodiesterase (Glycerophosphoglycerol) | H2O + Glycerophosphoglycerol → Glycerol-3-phosphate + Glycerol | cytosol | 3.1.4.46 | - | -
3-hydroxyacyl-CoA dehydrogenase (3-oxooctadecanoyl-CoA) | NAD + (S)-3-Hydroxyoctadecanoyl-CoA ⇌ NADH + H+ + 3-Oxostearoyl-CoA | cytosol | 1.1.1.35 | - | -
Lysyl-tRNA synthetase | ATP + L-Lysine + H+ + tRNA(Lys) → PPi + AMP + L-Lysine-tRNA (Lys) | cytosol | 6.1.1.6 | - | -
murein L,D-carboxypeptidase (murein5px4p) (periplasm) | H2O + two disacharide linked murein units, pentapeptide crosslinked tetrapeptide (A2pm->D-ala) (middle of chain) ⇌ Ala-Ala + two disacharide linked murein units, tripeptide crosslinked tetrapeptide (A2pm->D-ala) (middle of chain) | cytosol | 3.4.17.13 | - | -
murein L,D-carboxypeptidase (murein5p5p) (periplasm) | H2O + two linked disacharide pentapeptide murein units (uncrosslinked, middle of chain) ⇌ Ala-Ala + two linked disacharide pentapeptide and tripeptide murein units (uncrosslinked, middle of chain) | cytosol | 3.4.17.13 | - | -
murein L,D-carboxypeptidase (murein5px3p) (periplasm) | H2O + two disacharide linked murein units, pentapeptide corsslinked tripeptide (A2pm->A2pm) (middle of chain) ⇌ Ala-Ala + two disacharide linked murein units, tripeptide crosslinked tripeptide (A2pm->A2pm) (middle of chain) | cytosol | 3.4.17.13 | - | -
5'-nucleotidase (dIMP) | H2O + dIMP → Phosphate + H+ + Deoxyinosine | cytosol | 3.1.3.5 | - | -
Nucleoside triphosphate tripolyhydrolase | H2O + GTP → H+ + Guanosine + Triphosphate | cytosol | 3.1.5.1 | - | -
UDP-N-acetyl-D-glucosamine pyrophosphohydrolase (periplasm) | H2O + UDP-N-acetylglucosamine → UMP + N-Acetyl-D-glucosamine1-phosphate | cytosol | 3.6.1.45 | - | -
UDPgalactose pyrophosphohydrolase | H2O + UDP-galactose → UMP + D-Galactose 1-phosphate | cytosol | 3.6.1.45 | - | -
UDP-D-glucuronate pyrophosphohydrolase (periplasm) | H2O + UDPglucuronate → UMP + D-Glucuronate 1-phosphate | cytosol | 3.6.1.45 | - | -
L-sorbitol dehydrogenase (L-sorbose-producing) | NADH + H+ + L-Sorbose → NAD + D-Gulitol | cytosol | 1.1.1.14 | - | -
1,4-alpha-glucan branching enzyme | Amylose ⇌ Glycogen | cytosol | 2.4.1.18 | - | -
cpd00155 phosphorylase | Phosphate + H+ + Glycogen ⇌ Glucose-1-phosphate + glycogen(n-1) | cytosol | 2.4.1.1 | - | -
glycogen phosphorylase | Phosphate + H+ + branching glycogen ⇌ Glucose-1-phosphate + glycogen(n-1)branch | cytosol | 2.4.1.1 | - | -
glycogen synthase (ADPGlc) | ADPglucose + glycogen(n-1) ⇌ ADP + Glycogen | cytosol | 2.4.1.21 | - | -
1,4-alpha-glucan branching enzyme (glycogen -> bglycogen) | Glycogen ⇌ branching glycogen | cytosol | 2.4.1.18 | - | -
glutamate-5-semialdehyde dehydrogenase | NADH + L-Glutamyl 5-phosphate ⇌ NAD + Phosphate + L-Glutamate5-semialdehyde | cytosol | 1.2.1.41 | - | -
fatty-acid--CoA ligase (n-C26:0), peroxisomal | ATP + CoA + H+ + hexacosanoate → PPi + AMP + Hexacosanoyl-CoA | cytosol | 6.2.1.3 | - | -
fatty-acid--CoA ligase (n-C24:0), peroxisomal | ATP + CoA + H+ + tetracosanoate → PPi + AMP + Lignoceroyl-CoA | cytosol | 6.2.1.3 | - | -
fatty-acid--CoA ligase (octadecynoate) | ATP + CoA + H+ + octadecynoate → PPi + AMP + Octadecynoyl-CoA | cytosol | 6.2.1.3 | - | -
3-hydroxyacyl-CoA dehydrogenase (3-oxohexacosyl-CoA), peroxisomal | NADH + H+ + 3-Oxohexacosyl-CoA → NAD + (S)-3-Hydroxyhexacosyl-CoA | cytosol | 1.1.1.35 | - | -
NADH dehydrogenase, mitochondrial | NADH + H+ + Ubiquinone-6 → NAD + Ubiquinol-6 | cytosol | 1.6.99.3 | - | -
biotin synthase | S + Dethiobiotin → 2 H+ + BIOT | cytosol | 2.8.1.6 | - | -
mevalonate kinase (gtp) | GTP + Mevalonic acid → GDP + 5-phosphomevalonate | cytosol | 2.7.1.36 | - | -
cytosine 5-methyltransferase | S-Adenosyl-L-methionine + Cytosine → S-Adenosyl-homocysteine + H+ + 5-Methylcytosine | cytosol | 2.1.1.37 | - | -
alpha-amylase | Starch ⇌ Dextrin | cytosol | 3.2.1.1 | - | -
alpha-N-arabinofuranosidase | 2 H2O + Arabinan ⇌ 3 L-Arabinose | cytosol | 3.2.1.55 | - | -
dCMP deaminase (CMP) | H2O + CMP + H+ → NH3 + UMP | cytosol | 3.5.4.12 | - | -
NAD kinase (GTP) | NAD + GTP → NADP + GDP | cytosol | 2.7.1.23 | - | -
NAD kinase (dGTP) | NAD + dGTP → NADP + dGDP | cytosol | 2.7.1.23 | - | -
NAD kinase (dTTP) | NAD + TTP → NADP + dTDP | cytosol | 2.7.1.23 | - | -
2,3-diketo-5-methylthio-1-phosphopentane degradation reaction | 3 H2O + 2,3-diketo5-methylthio-1-phosphopentane → Phosphate + Formate + 7 H+ + 4-methylthio 2-oxobutyrate | cytosol | - | - | -
cob(I)alamin adenosyltransferase | H2O + ATP + Cbl ⇌ Phosphate + PPi + Calomide | cytosol | 2.5.1.17 | - | -
CDP-glycerol:poly(glycerophosphate) glycerophosphotransferase | 45 CDPglycerol + N-Acetyl-beta-D-mannosaminyl-1,4-N-acetyl-D- glucosaminyldiphosphoundecaprenol → 45 CMP + Prenol-45n teichoic acid | cytosol | 2.7.8.12 | - | -
isoheptadecanoyl-Diacylglycerol kinase | ATP + 1,2-Diisoheptadecanoyl-sn-glycerol → ADP + 1,2-diisoheptadecanoyl-sn-glycerol 3-phosphate | cytosol | 2.7.1.107 | - | -
anteisoheptadecanoyl-Diacylglycerol kinase | ATP + 1,2-Dianteisoheptadecanoyl-sn-glycerol → ADP + 1,2-dianteisoheptadecanoyl-sn-glycerol 3-phosphate | cytosol | 2.7.1.107 | - | -
isotetradecanoyl-Diacylglycerol kinase | ATP + 1,2-Diisotetradecanoyl-sn-glycerol → ADP + 1,2-diisotetradecanoyl-sn-glycerol 3-phosphate | cytosol | 2.7.1.107 | - | -
isopentadecanoyl-Diacylglycerol kinase | ATP + 1,2-Diisopentadecanoyl-sn-glycerol → ADP + 1,2-diisopentadecanoyl-sn-glycerol 3-phosphate | cytosol | 2.7.1.107 | - | -
anteisopentadecanoyl-Diacylglycerol kinase | ATP + 1,2-Dianteisopentadecanoyl-sn-glycerol → ADP + 1,2-dianteisopentadecanoyl-sn-glycerol 3-phosphate | cytosol | 2.7.1.107 | - | -
isohexadecanoyl-Diacylglycerol kinase | ATP + 1,2-Diisohexadecanoyl-sn-glycerol → ADP + 1,2-diisohexadecanoyl-sn-glycerol 3-phosphate | cytosol | 2.7.1.107 | - | -
palmitoyl-lipoteichoic acid synthesis (n=24), linked, unsubstituted | 24 CDPglycerol + Diglucosyl-1,2 dipalmitoylglycerol → 24 CMP + Palmitoyllipoteichoic acid (n=24), linked, unsubstituted | cytosol | 2.7.8.12 | - | -
myristoyl-lipoteichoic acid synthesis (n=24), linked, unsubstituted | 24 CDPglycerol + Diglucosyl-1,2 dimyristoylglycerol → 24 CMP + Myristoyllipoteichoic acid (n=24), linked, unsubstituted | cytosol | 2.7.8.12 | - | -
stearoyl-lipoteichoic acid synthesis (n=24), linked, unsubstituted | 24 CDPglycerol + Diglucosyl-1,2 distearoylglycerol → 24 CMP + Stearoyllipoteichoic acid (n=24), linked, unsubstituted | cytosol | 2.7.8.12 | - | -
isoheptadecanoyl-lipoteichoic acid synthesis (n=24), linked, unsubstituted | 24 CDPglycerol + Diglucosyl-1,2 diisoheptadecanoylglycerol → 24 CMP + Isoheptadecanoyllipoteichoic acid (n=24), linked, unsubstituted | cytosol | 2.7.8.12 | - | -
anteisoheptadecanoyl-lipoteichoic acid synthesis (n=24), linked, unsubstituted | 24 CDPglycerol + Diglucosyl-1,2 dianteisoheptadecanoylglycerol → 24 CMP + Anteisoheptadecanoyllipoteichoic acid (n=24), linked, unsubstituted | cytosol | 2.7.8.12 | - | -
isotetradecanoyl-lipoteichoic acid synthesis (n=24), linked, unsubstituted | 24 CDPglycerol + Diglucosyl-1,2 diisotetradecanoylglycerol → 24 CMP + Isotetradecanoyllipoteichoic acid (n=24), linked, unsubstituted | cytosol | 2.7.8.12 | - | -
isopentadecanoyl-lipoteichoic acid synthesis (n=24), linked, unsubstituted | 24 CDPglycerol + Diglucosyl-1,2 diisopentadecanoylglycerol → 24 CMP + Isopentadecanoyllipoteichoic acid (n=24), linked, unsubstituted | cytosol | 2.7.8.12 | - | -
anteisopentadecanoyl-lipoteichoic acid synthesis (n=24), linked, unsubstituted | 24 CDPglycerol + Diglucosyl-1,2 dianteisopentadecanoylglycerol → 24 CMP + Anteisopentadecanoyllipoteichoic acid (n=24), linked, unsubstituted | cytosol | 2.7.8.12 | - | -
isohexadecanoyl-lipoteichoic acid synthesis (n=24), linked, unsubstituted | 24 CDPglycerol + Diglucosyl-1,2 diisohexadecanoylglycerol → 24 CMP + Isohexadecanoyllipoteichoic acid (n=24), linked, unsubstituted | cytosol | 2.7.8.12 | - | -
Ferrochelatase | Protoporphyrin + Iron(II) mycobactin T ⇌ Heme + 2 H+ + mycobactin T | cytosol | - | - | -
ferrochelatase | Fe2+ + Protoporphyrin ⇌ Heme + 2 H+ | cytosol | - | - | -
Mycobactin Fe transfer | Iron(II) mycobactin T ⇌ Fe2+ + mycobactin T | cytosol | - | - | -
3-dehydroquinate dehydratase | 5-Dehydroquinate → H2O + 5-Dehydroshikimate | cytosol | - | - | -
Shikimate:NADP+ 5-oxidoreductase | NADPH + H+ + 5-Dehydroshikimate → NADP + Shikimate | cytosol | 1.1.1.25 | - | -
S-Adenosyl-L-methionine:tRNA (guanine-N1-)-methyltransferase | S-Adenosyl-L-methionine + tRNA guanine → S-Adenosyl-homocysteine + H+ + tRNA containing N1-methylguanine | cytosol | 2.1.1.31 | - | -
S-Adenosyl-L-methionine:tRNA (guanine-N7-)-methyltransferase | S-Adenosyl-L-methionine + tRNA guanine → S-Adenosyl-homocysteine + tRNA containing N7-methylguanine | cytosol | 2.1.1.33 | - | -
rxn11599 | H2O + Penicillin G → H+ + Benzylpenicilloic acid | cytosol | 3.5.2.6 | - | -
4-(phosphonooxy)threonine:NAD oxidoreductase | NAD + 4-(Phosphonooxy)-threonine ⇌ NADH + CO2 + 3-Amino-2-oxopropyl phosphate | cytosol | 1.1.1.262 | - | -
adenine phosphoribosyltransferase | PPi + AICAR ⇌ PRPP + C04051 | cytosol | 2.4.2.7 | - | -
3-Hydroxybutyryl-CoA-hydratase | H2O + Crotonyl-CoA ⇌ 3-Hydroxybutyryl-CoA | cytosol | - | - | -
3-Hydroxybutyryl-CoA-reductase | NAD + 3-Hydroxybutyryl-CoA ⇌ NADH + H+ + Acetoacetyl-CoA | cytosol | - | - | -
ferredoxin-NADP reductase | NADP + H+ + ferrodoxin (reduced form 4:2) ⇌ NADPH + ferrodoxin (oxidized form 4:2) | cytosol | 1.18.1.2 | - | -
4-hydroxybutyrate CoA transferase | Butyryl-CoA + 4-Hydroxybutanoate ⇌ Butyrate + 4-Hydroxybutyryl-CoA | cytosol | - | - | -
NADH dehydrogenase (methylmenaquinone7 & no proton) | NADH + H+ + methylmenaquinone 7 → NAD + methymenaquinol 7 | cytosol | 1.6.99.3 | - | -
proline oxidase | L-Proline + Ubiquinone-8 → H+ + 1-Pyrroline-5-carboxylate + Ubiquinol-8 | cytosol | 1.5.1.2 | - | -
Peptidoglycan subunit synthesis | 2 Undecaprenyl-diphospho-N-acetylmuramoyl--N-acetylglucosamine-L-ala-D-glu-meso-2-6-diaminopimeloyl-D-ala-D-ala → 2 H+ + 2 Bactoprenyl diphosphate + two linked disacharide pentapeptide murein units (uncrosslinked, middle of chain) | cytosol | - | - | -
[enzyme]-S-sulfanylcysteine:tRNA-uridine sulfurtransferase(ATP-hydrolysing) | ATP + tRNA uridine + C15812 ⇌ PPi + AMP + C15811 + tRNA containing s2U | cytosol | 2.8.1.4 | - | -